Glycerophospholipid metabolism in Escherichia coli FVEC1302 (part 1 of 2)
Subsystem of AGORA2 Escherichia coli FVEC1302, a genome-scale metabolic model of Escherichia coli FVEC1302, version 2.01. It holds 207 reactions and 75 genes.

reaction | equation | compartment | EC | gene rule | PMID
AAGPH: 2-Acyl-1-(1-alkenyl)-sn-glycero-3-phosphate hydrolase | 2-Acyl-1-(1-Alkenyl)-Sn-Glycero-3-Phosphate + H2O <-> 1-Alkenyl-2-acylglycerol + 2 H+ + phosphate | cytosol | - | WP_001309561.1 | -
AAGCPT: CDPcholine:1-alkenyl-2-acylglycerol cholinephosphotransferase | 1-Alkenyl-2-acylglycerol + CDPcholine <-> Choline plasmalogen + CMP + H+ | cytosol | - | WP_001308745.1 | -
AGPAT: Acetyl-CoA:1-alkyl-sn-glycero-3-phosphate 2-O-acetyltransferase | 1-alkyl-sn-glycerol 3-phosphate(1-) + Acetyl-CoA + H+ <-> 2-Acetyl-1-alkyl-sn-glycero-3-phosphate + CoA | cytosol | - | WP_000989429.1 or ECFG_RS12515 | -
AIHPDCOATA: 14-methyl-hexa-decanoyl-ACP[acyl-carrier-protein] transferase | 14-methyl-hexa-decanoyl-ACP + CoA <-> acyl carrier protein + fa12coa,Anteiso-C17:0 CoA Anteisoheptadecanoyl-CoA | cytosol | 2.3.1.180 | ECFG_RS16045 | -
2MBCOATA: 2-methylbutanoyl-CoA[acyl-carrier-protein] transferase | 2-methylbutanoyl-CoA(4-) + acyl carrier protein <-> 2-methylbutanoyl-ACP,2-methylbutyryl-ACP + CoA | cytosol | 2.3.1.180 | ECFG_RS16045 | -
AIPDCOATA: 12-methyl-tetra-decanoyl-ACP[acyl-carrier-protein] transferase | 12-methyl-tetra-decanoyl-ACP + CoA <-> acyl carrier protein + fa4coa,Anteiso-C15:0 CoA Anteisopentadecanoyl-CoA | cytosol | 2.3.1.180 | ECFG_RS16045 | -
IBCOATA: 2-methylpropionyl-CoA[acyl-carrier-protein] transferase | acyl carrier protein + isobutyryl-CoA(4-) <-> 2-methylpropionyl-ACP,isobutyryl-ACP + CoA | cytosol | 2.3.1.180 | ECFG_RS16045 | -
IHDCOATA: 14-methyl-pentadecanoyl-ACP[acyl-carrier-protein] transferase | 14-methyl-pentadecanoyl-ACP + CoA <-> acyl carrier protein + fa6coa,Iso-C16:0 CoA Isohexadecanoyl-CoA | cytosol | 2.3.1.180 | ECFG_RS16045 | -
IHPDCOATA: 15-methyl-hexa-decanoyl-ACP[acyl-carrier-protein] transferase | 15-methyl-hexa-decanoyl-ACP + CoA <-> acyl carrier protein + fa11coa, Iso-C17:0 CoA Isoheptadecanoyl-CoA | cytosol | 2.3.1.180 | ECFG_RS16045 | -
IPDCOATA: 13-methyl-tetra-decanoyl-ACP[acyl-carrier-protein] transferase | 13-methyl-tetra-decanoyl-ACP + CoA <-> acyl carrier protein + fa3coa,Iso-C15:0 CoA Isopentadecanoyl-CoA | cytosol | 2.3.1.180 | ECFG_RS16045 | -
ITDCOATA: 12-methyl-tridecanoyl-ACP[acyl-carrier-protein] transferase | 12-methyl-tridecanoyl-ACP + CoA <-> acyl carrier protein + fa1coa,Iso-C14:0 CoA Isotetradecanoyl-CoA | cytosol | 2.3.1.180 | ECFG_RS16045 | -
IVCOATA: 3-methylbutanoyl-CoA[acyl-carrier-protein] transferase | acyl carrier protein + Isovaleryl-CoA <-> 3-methylbutanoyl-ACP,isovaleryl-ACP + CoA | cytosol | 2.3.1.180 | ECFG_RS16045 | -
PMTCOATA: hexadecanoyl-ACP[acyl-carrier-protein] transferase | CoA + Palmitoyl-ACP (n-C16:0ACP) <-> acyl carrier protein + Palmitoyl-CoA (n-C16:0CoA) | cytosol | 2.3.1.180 | ECFG_RS16045 | -
STCOATA: stearyl-ACP[acyl-carrier-protein] transferase | CoA + Octadecanoyl-ACP (n-C18:0ACP) <-> acyl carrier protein + Stearoyl-CoA (n-C18:0CoA) | cytosol | 2.3.1.180 | ECFG_RS16045 | -
TDCOATA: tetradecanoyl-ACP[acyl-carrier-protein] transferase | CoA + Myristoyl-ACP (n-C14:0ACP) <-> acyl carrier protein + Tetradecanoyl-CoA (n-C14:0CoA) | cytosol | 2.3.1.180 | ECFG_RS16045 | -
ACOAAGPAT140: myristoyl-1-acylglycerol-3-phosphate O-acyltransferase | 1-tetradecanoyl-sn-glycerol 3-phosphate + Tetradecanoyl-CoA (n-C14:0CoA) -> CoA + 1,2-ditetradecanoyl-sn-glycerol 3-phosphate | cytosol | 2.3.1.51 | ECFG_RS05185 or WP_000965722.1 or WP_001309817.1 | -
DASYN140: CDP-diacylglycerol synthetase (n-C14:0) | CTP + H+ + 1,2-ditetradecanoyl-sn-glycerol 3-phosphate -> CDP-1,2-ditetradecanoylglycerol + Diphosphate | cytosol | 2.7.7.41 | ECFG_RS21455 or WP_000922446.1 or ECFG_RS14275 | -
CDAPPA140: CDP-Diacylglycerol pyrophostatase (n-C14:0) | CDP-1,2-ditetradecanoylglycerol + H2O -> CMP + 2 H+ + 1,2-ditetradecanoyl-sn-glycerol 3-phosphate | cytosol | 3.6.1.26 | ECFG_RS00695 or WP_000708998.1 | -
PGSA140: Phosphatidylglycerol synthase (n-C14:0) | CDP-1,2-ditetradecanoylglycerol + Glycerol 3-phosphate -> CMP + H+ + Phosphatidylglycerophosphate (ditetradecanoyl, n-C14:0) | cytosol | 2.7.8.5 | WP_001160187.1 or ECFG_RS11715 or ECFG_RS14280 | -
PGPP140: phosphatidylglycerol phosphate phosphatase (n-C14:0) | H2O + Phosphatidylglycerophosphate (ditetradecanoyl, n-C14:0) -> Phosphatidylglycerol (ditetradecanoyl, n-C14:0) + phosphate | cytosol | 3.1.3.27 | (ECFG_RS19660 or WP_000154043.1) or (ECFG_RS14625 or WP_001256552.1) | -
CLPNS140: myristoyl-cardiolipin synthase | 2 Phosphatidylglycerol (ditetradecanoyl, n-C14:0) <-> cardiolipin (tetratetradecanoyl, n-C14:0) + Glycerol | cytosol | 2.7.8.- | ECFG_RS17455 | -
CLPNS160: palmitoyl-cardiolipin synthase | 2 Phosphatidylglycerol (dihexadecanoyl, n-C16:0) <-> cardiolipin (tetrahexadecanoyl, n-C16:0) + Glycerol | cytosol | 2.7.8.- | ECFG_RS17455 | -
CLPNS180: stearoyl-cardiolipin synthase | 2 Phosphatidylglycerol (dioctadecanoyl, n-C18:0) <-> cardiolipin (tetraoctadecanoyl, n-C18:0) + Glycerol | cytosol | 2.7.8.- | ECFG_RS17455 | -
CLPNSAI15: anteisopentadecanoyl-cardiolipin synthase | 2 Phosphatidylglycerol (12-methyl-tetradecanoyl, anteiso-C15) <-> cardiolipin (12-methyl-tetradecanoyl, anteiso-C15) + Glycerol | cytosol | 2.7.8.- | ECFG_RS17455 | -
CLPNSAI17: anteisoheptadecanoyl-cardiolipin synthase | 2 Phosphatidylglycerol (14-methyl-hexadecanoyl, anteiso-C17) <-> cardiolipin (14-methyl-hexadecanoyl, anteiso-C17) + Glycerol | cytosol | 2.7.8.- | ECFG_RS17455 | -
CLPNSI14: isotetradecanoyl-cardiolipin synthase | 2 Phosphatidylglycerol (12-methyltridecanoyl, iso-C14) <-> cardiolipin (12-methyl-tridecanoyl, iso-C14) + Glycerol | cytosol | 2.7.8.- | ECFG_RS17455 | -
CLPNSI15: isopentadecanoyl-cardiolipin synthase | 2 Phosphatidylglycerol (13-methyltetradecanoyl, iso-C15) <-> cardiolipin (13-methyl-tetradecanoyl, iso-C15) + Glycerol | cytosol | 2.7.8.- | ECFG_RS17455 | -
CLPNSI16: isohexadecanoyl-cardiolipin synthase | 2 Phosphatidylglycerol (14-methylpentadecanoyl, iso-C16) <-> cardiolipin (14-methyl-pentadecanoyl, iso-C16) + Glycerol | cytosol | 2.7.8.- | ECFG_RS17455 | -
CLPNSI17: isoheptadecanoyl-cardiolipin synthase | 2 Phosphatidylglycerol (15-methyl-hexadecanoyl, iso-C17) <-> cardiolipin (15-methyl-hexadecanoyl, iso-C17) + Glycerol | cytosol | 2.7.8.- | ECFG_RS17455 | -
GLYCDH: Glycerol dehydratase | Glycerol -> 3-Hydroxypropanal + H2O | cytosol | 4.2.1.30 | WP_001256906.1 | -
GLYCDx: Glycerol dehydrogenase | Glycerol + NAD+ -> glycerone + H+ + NADH | cytosol | 1.1.1.6 | (ECFG_RS18620 or ECFG_RS00545 or WP_000373992.1) or (ECFG_RS18620 or WP_000373992.1 or ECFG_RS00545) | -
GLYH: Glycerol hydro-lyase | Glycerol <-> H2O + (S)-lactaldehyde | cytosol | 4.2.1.30 | WP_001256906.1 | -
GLYK: Glycerol Kinase | ATP + Glycerol -> ADP + Glycerol 3-phosphate + H+ | cytosol | 2.7.1.30 | WP_000136788.1 or ECFG_RS00655 | -
G3PAT120: glycerol-3-phosphate acyltransferase (C12:0) | Dodecanoyl-ACP (n-C12:0ACP) + Glycerol 3-phosphate -> 1-acyl-sn-glycerol 3-phosphate(2-) + acyl carrier protein | cytosol | 2.3.1.15 | (WP_001272796.1 or ECFG_RS24215) or (ECFG_RS16055 and ECFG_RS04995) | -
AGPAT120: 1-tetradecanoyl-sn-glycerol 3-phosphate O-acyltransferase (n-C12:0) | 1-acyl-sn-glycerol 3-phosphate(2-) + Dodecanoyl-ACP (n-C12:0ACP) -> acyl carrier protein + 1,2-didodecanoyl-sn-glycerol 3-phosphate | cytosol | 2.3.1.51 | WP_001309817.1 or WP_000965722.1 or ECFG_RS05185 | -
DASYN120: CDP-diacylglycerol synthetase (n-C12:0) | CTP + H+ + 1,2-didodecanoyl-sn-glycerol 3-phosphate -> CDP-1,2-didodecanoylglycerol + Diphosphate | cytosol | 2.7.7.41 | WP_000922446.1 or ECFG_RS21455 or ECFG_RS14275 | -
CDAPPA120: CDP-Diacylglycerol pyrophostatase (n-C12:0) | CDP-1,2-didodecanoylglycerol + H2O -> CMP + 2 H+ + 1,2-didodecanoyl-sn-glycerol 3-phosphate | cytosol | 3.6.1.26 | WP_000708998.1 or ECFG_RS00695 | -
PGSA120: Phosphatidylglycerol synthase (n-C12:0) | CDP-1,2-didodecanoylglycerol + Glycerol 3-phosphate -> CMP + H+ + Phosphatidylglycerophosphate (didodecanoyl, n-C12:0) | cytosol | 2.7.8.5 | WP_001160187.1 or ECFG_RS11715 or ECFG_RS14280 | -
PGPP120: phosphatidylglycerol phosphate phosphatase (n-C14:0) | H2O + Phosphatidylglycerophosphate (didodecanoyl, n-C12:0) -> Phosphatidylglycerol (didodecanoyl, n-C12:0) + phosphate | cytosol | 3.1.3.27 | (WP_000154043.1 or ECFG_RS19660) or (WP_001256552.1 or ECFG_RS14625) | -
PSSA120: Phosphatidylserine syntase (n-C12:0) | CDP-1,2-didodecanoylglycerol + L-serine -> CMP + H+ + phosphatidylserine (didodecanoyl, n-C12:0) | cytosol | 2.7.8.8 | ECFG_RS07815 | -
PSD120: Phosphatidylserine decarboxylase (n-C12:0) | H+ + phosphatidylserine (didodecanoyl, n-C12:0) -> CO2 + phosphatidylethanolamine (didodecanoyl, n-C12:0) | cytosol | 4.1.1.65 | ECFG_RS23670 | -
LPLIPAL1A120: Lysophospholipase L1 (2-acylglycerophosphotidate, n-C12:0) | 1-acyl-sn-glycerol 3-phosphate(2-) + H2O -> laurate + Glycerol 3-phosphate + H+ | cytosol | 3.1.1.5 | WP_000487648.1 or ECFG_RS01130 | -
G3PAT140: glycerol-3-phosphate acyltransferase (C14:0) | Glycerol 3-phosphate + Myristoyl-ACP (n-C14:0ACP) -> 1-tetradecanoyl-sn-glycerol 3-phosphate + acyl carrier protein | cytosol | 2.3.1.15 | (ECFG_RS24215 or WP_001272796.1) or (ECFG_RS04995 and ECFG_RS16055) | -
AGPAT140: 1-tetradecanoyl-sn-glycerol 3-phosphate O-acyltransferase (n-C14:0) | 1-tetradecanoyl-sn-glycerol 3-phosphate + Myristoyl-ACP (n-C14:0ACP) -> acyl carrier protein + 1,2-ditetradecanoyl-sn-glycerol 3-phosphate | cytosol | 2.3.1.51 | WP_001309817.1 or WP_000965722.1 or ECFG_RS05185 | -
LPLIPAL1A140: Lysophospholipase L1 (2-acylglycerophosphotidate, n-C14:0) | 1-tetradecanoyl-sn-glycerol 3-phosphate + H2O -> Glycerol 3-phosphate + H+ + tetradecanoate (n-C14:0) | cytosol | 3.1.1.5 | WP_000487648.1 or ECFG_RS01130 | -
G3PAT141: glycerol-3-phosphate acyltransferase (C14:1) | Glycerol 3-phosphate + cis-tetradec-7-enoyl-[acyl-carrier protein] (n-C14:1) -> 1-tetradec-7-enoyl-sn-glycerol 3-phosphate + acyl carrier protein | cytosol | 2.3.1.15 | (WP_001272796.1 or ECFG_RS24215) or (ECFG_RS04995 and ECFG_RS16055) | -
AGPAT141: 1-tetradec-7-enoyl-sn-glycerol 3-phosphate O-acyltransferase (n-C14:1) | 1-tetradec-7-enoyl-sn-glycerol 3-phosphate + cis-tetradec-7-enoyl-[acyl-carrier protein] (n-C14:1) -> acyl carrier protein + 1,2-ditetradec-7-enoyl-sn-glycerol 3-phosphate | cytosol | 2.3.1.51 | WP_001309817.1 or ECFG_RS05185 or WP_000965722.1 | -
DASYN141: CDP-diacylglycerol synthetase (n-C14:1) | CTP + H+ + 1,2-ditetradec-7-enoyl-sn-glycerol 3-phosphate -> CDP-1,2-ditetradec-7-enoylglycerol + Diphosphate | cytosol | 2.7.7.41 | ECFG_RS14275 or WP_000922446.1 or ECFG_RS21455 | -
CDAPPA141: CDP-Diacylglycerol pyrophostatase (n-C14:1) | CDP-1,2-ditetradec-7-enoylglycerol + H2O -> CMP + 2 H+ + 1,2-ditetradec-7-enoyl-sn-glycerol 3-phosphate | cytosol | 3.6.1.26 | WP_000708998.1 or ECFG_RS00695 | -
PGSA141: Phosphatidylglycerol synthase (n-C14:1) | CDP-1,2-ditetradec-7-enoylglycerol + Glycerol 3-phosphate -> CMP + H+ + Phosphatidylglycerophosphate (ditetradec-7-enoyl, n-C14:1) | cytosol | 2.7.8.5 | ECFG_RS14280 or WP_001160187.1 or ECFG_RS11715 | -
PGPP141: phosphatidylglycerol phosphate phosphatase (n-C14:1) | H2O + Phosphatidylglycerophosphate (ditetradec-7-enoyl, n-C14:1) -> Phosphatidylglycerol (ditetradec-7-enoyl, n-C14:1) + phosphate | cytosol | 3.1.3.27 | (ECFG_RS19660 or WP_000154043.1) or (ECFG_RS14625 or WP_001256552.1) | -
PSSA141: Phosphatidylserine syntase (n-C14:1) | CDP-1,2-ditetradec-7-enoylglycerol + L-serine -> CMP + H+ + phosphatidylserine (ditetradec-7-enoyl, n-C14:1) | cytosol | 2.7.8.8 | ECFG_RS07815 | -
PSD141: Phosphatidylserine decarboxylase (n-C14:1) | H+ + phosphatidylserine (ditetradec-7-enoyl, n-C14:1) -> CO2 + phosphatidylethanolamine (ditetradec-7-enoyl, n-C14:1) | cytosol | 4.1.1.65 | ECFG_RS23670 | -
LPLIPAL1A141: Lysophospholipase L1 (2-acylglycerophosphotidate, n-C14:1) | 1-tetradec-7-enoyl-sn-glycerol 3-phosphate + H2O -> Glycerol 3-phosphate + H+ + tetradecenoate (n-C14:1) | cytosol | 3.1.1.5 | WP_000487648.1 or ECFG_RS01130 | -
G3PAT160: glycerol-3-phosphate acyltransferase (C16:0) | Glycerol 3-phosphate + Palmitoyl-ACP (n-C16:0ACP) -> 1-hexadecanoyl-sn-glycerol 3-phosphate + acyl carrier protein | cytosol | 2.3.1.15 | (ECFG_RS24215 or WP_001272796.1) or (ECFG_RS16055 and ECFG_RS04995) | -
ACOAAGPAT160: palmitoyl-1-acylglycerol-3-phosphate O-acyltransferase | 1-hexadecanoyl-sn-glycerol 3-phosphate + Palmitoyl-CoA (n-C16:0CoA) -> CoA + 1,2-dihexadecanoyl-sn-glycerol 3-phosphate | cytosol | 2.3.1.51 | WP_001309817.1 or ECFG_RS05185 or WP_000965722.1 | -
DASYN160: CDP-diacylglycerol synthetase (n-C16:0) | CTP + H+ + 1,2-dihexadecanoyl-sn-glycerol 3-phosphate -> CDP-1,2-dihexadecanoylglycerol + Diphosphate | cytosol | 2.7.7.41 | WP_000922446.1 or ECFG_RS21455 or ECFG_RS14275 | -
CDAPPA160: CDP-Diacylglycerol pyrophostatase (n-C16:0) | CDP-1,2-dihexadecanoylglycerol + H2O -> CMP + 2 H+ + 1,2-dihexadecanoyl-sn-glycerol 3-phosphate | cytosol | 3.6.1.26 | ECFG_RS00695 or WP_000708998.1 | -
PGSA160: Phosphatidylglycerol synthase (n-C16:0) | CDP-1,2-dihexadecanoylglycerol + Glycerol 3-phosphate -> CMP + H+ + Phosphatidylglycerophosphate (dihexadecanoyl, n-C16:0) | cytosol | 2.7.8.5 | ECFG_RS11715 or WP_001160187.1 or ECFG_RS14280 | -
PGPP160: phosphatidylglycerol phosphate phosphatase (n-C16:0) | H2O + Phosphatidylglycerophosphate (dihexadecanoyl, n-C16:0) -> Phosphatidylglycerol (dihexadecanoyl, n-C16:0) + phosphate | cytosol | 3.1.3.27 | (ECFG_RS19660 or WP_000154043.1) or (WP_001256552.1 or ECFG_RS14625) | -
PSSA160: Phosphatidylserine syntase (n-C16:0) | CDP-1,2-dihexadecanoylglycerol + L-serine -> CMP + H+ + phosphatidylserine (dihexadecanoyl, n-C16:0) | cytosol | 2.7.8.8 | ECFG_RS07815 | -
PSD160: Phosphatidylserine decarboxylase (n-C16:0) | H+ + phosphatidylserine (dihexadecanoyl, n-C16:0) -> CO2 + phosphatidylethanolamine (dihexadecanoyl, n-C16:0) | cytosol | 4.1.1.65 | ECFG_RS23670 | -
AGPAT160: 1-hexadecanoyl-sn-glycerol 3-phosphate O-acyltransferase (n-C16:0) | 1-hexadecanoyl-sn-glycerol 3-phosphate + Palmitoyl-ACP (n-C16:0ACP) -> acyl carrier protein + 1,2-dihexadecanoyl-sn-glycerol 3-phosphate | cytosol | 2.3.1.51 | WP_000965722.1 or ECFG_RS05185 or WP_001309817.1 | -
LPLIPAL1A160: Lysophospholipase L1 (2-acylglycerophosphotidate, n-C16:0) | 1-hexadecanoyl-sn-glycerol 3-phosphate + H2O -> Glycerol 3-phosphate + H+ + Hexadecanoate (n-C16:0) | cytosol | 3.1.1.5 | WP_000487648.1 or ECFG_RS01130 | -
G3PAT161: glycerol-3-phosphate acyltransferase (C16:1) | Glycerol 3-phosphate + cis-hexadec-9-enoyl-[acyl-carrier protein] (n-C16:1) -> 1-hexadec-9-enoyl-sn-glycerol 3-phosphate + acyl carrier protein | cytosol | 2.3.1.15 | (ECFG_RS24215 or WP_001272796.1) or (ECFG_RS04995 and ECFG_RS16055) | -
AGPAT161: 1-hexadec-7-enoyl-sn-glycerol 3-phosphate O-acyltransferase (n-C16:1) | 1-hexadec-9-enoyl-sn-glycerol 3-phosphate + cis-hexadec-9-enoyl-[acyl-carrier protein] (n-C16:1) -> acyl carrier protein + 1,2-dihexadec-9-enoyl-sn-glycerol 3-phosphate | cytosol | 2.3.1.51 | WP_000965722.1 or ECFG_RS05185 or WP_001309817.1 | -
DASYN161: CDP-diacylglycerol synthetase (n-C16:1) | CTP + H+ + 1,2-dihexadec-9-enoyl-sn-glycerol 3-phosphate -> CDP-1,2-dihexadec-9-enoylglycerol + Diphosphate | cytosol | 2.7.7.41 | ECFG_RS14275 or ECFG_RS21455 or WP_000922446.1 | -
CDAPPA161: CDP-Diacylglycerol pyrophostatase (n-C16:1) | CDP-1,2-dihexadec-9-enoylglycerol + H2O -> CMP + 2 H+ + 1,2-dihexadec-9-enoyl-sn-glycerol 3-phosphate | cytosol | 3.6.1.26 | ECFG_RS00695 or WP_000708998.1 | -
PGSA161: Phosphatidylglycerol synthase (n-C16:1) | CDP-1,2-dihexadec-9-enoylglycerol + Glycerol 3-phosphate -> CMP + H+ + Phosphatidylglycerophosphate (dihexadec-9-enoyl, n-C16:1) | cytosol | 2.7.8.5 | ECFG_RS14280 or ECFG_RS11715 or WP_001160187.1 | -
PGPP161: phosphatidylglycerol phosphate phosphatase (n-C16:1) | H2O + Phosphatidylglycerophosphate (dihexadec-9-enoyl, n-C16:1) -> Phosphatidylglycerol (dihexadec-9-enoyl, n-C16:1) + phosphate | cytosol | 3.1.3.27 | (ECFG_RS19660 or WP_000154043.1) or (ECFG_RS14625 or WP_001256552.1) | -
PSSA161: Phosphatidylserine syntase (n-C16:1) | CDP-1,2-dihexadec-9-enoylglycerol + L-serine -> CMP + H+ + phosphatidylserine (dihexadec-9-enoyl, n-C16:1) | cytosol | 2.7.8.8 | ECFG_RS07815 | -
PSD161: Phosphatidylserine decarboxylase (n-C16:1) | H+ + phosphatidylserine (dihexadec-9-enoyl, n-C16:1) -> CO2 + phosphatidylethanolamine (dihexadec-9enoyl, n-C16:1) | cytosol | 4.1.1.65 | ECFG_RS23670 | -
LPLIPAL1A161: Lysophospholipase L1 (2-acylglycerophosphotidate, n-C16:1) | 1-hexadec-9-enoyl-sn-glycerol 3-phosphate + H2O -> Glycerol 3-phosphate + H+ + Hexadecenoate (n-C16:1) | cytosol | 3.1.1.5 | WP_000487648.1 or ECFG_RS01130 | -
G3PAT180: glycerol-3-phosphate acyltransferase (C18:0) | Glycerol 3-phosphate + Octadecanoyl-ACP (n-C18:0ACP) -> 1-octadecanoyl-sn-glycerol 3-phosphate + acyl carrier protein | cytosol | 2.3.1.15 | (ECFG_RS24215 or WP_001272796.1) or (ECFG_RS16055 and ECFG_RS04995) | -
ACOAAGPAT180: stearoyl-1-acylglycerol-3-phosphate O-acyltransferase | 1-octadecanoyl-sn-glycerol 3-phosphate + Stearoyl-CoA (n-C18:0CoA) -> CoA + 1,2-dioctadecanoyl-sn-glycerol 3-phosphate | cytosol | 2.3.1.51 | WP_000965722.1 or ECFG_RS05185 or WP_001309817.1 | -
DASYN180: CDP-diacylglycerol synthetase (n-C18:0) | CTP + H+ + 1,2-dioctadecanoyl-sn-glycerol 3-phosphate -> CDP-1,2-dioctadecanoylglycerol + Diphosphate | cytosol | 2.7.7.41 | ECFG_RS14275 or WP_000922446.1 or ECFG_RS21455 | -
CDAPPA180: CDP-Diacylglycerol pyrophostatase (n-C18:0) | CDP-1,2-dioctadecanoylglycerol + H2O -> CMP + 2 H+ + 1,2-dioctadecanoyl-sn-glycerol 3-phosphate | cytosol | 3.6.1.26 | ECFG_RS00695 or WP_000708998.1 | -
PGSA180: Phosphatidylglycerol synthase (n-C18:0) | CDP-1,2-dioctadecanoylglycerol + Glycerol 3-phosphate -> CMP + H+ + Phosphatidylglycerophosphate (dioctadecanoyl, n-C18:0) | cytosol | 2.7.8.5 | ECFG_RS11715 or WP_001160187.1 or ECFG_RS14280 | -
PGPP180: phosphatidylglycerol phosphate phosphatase (n-C18:0) | H2O + Phosphatidylglycerophosphate (dioctadecanoyl, n-C18:0) -> Phosphatidylglycerol (dioctadecanoyl, n-C18:0) + phosphate | cytosol | 3.1.3.27 | (ECFG_RS19660 or WP_000154043.1) or (ECFG_RS14625 or WP_001256552.1) | -
PSSA180: Phosphatidylserine syntase (n-C18:0) | CDP-1,2-dioctadecanoylglycerol + L-serine -> CMP + H+ + phosphatidylserine (dioctadecanoyl, n-C18:0) | cytosol | 2.7.8.8 | ECFG_RS07815 | -
PSD180: Phosphatidylserine decarboxylase (n-C18:0) | H+ + phosphatidylserine (dioctadecanoyl, n-C18:0) -> CO2 + phosphatidylethanolamine (dioctadecanoyl, n-C18:0) | cytosol | 4.1.1.65 | ECFG_RS23670 | -
AGPAT180: 1-octadecanoyl-sn-glycerol 3-phosphate O-acyltransferase (n-C18:0) | 1-octadecanoyl-sn-glycerol 3-phosphate + Octadecanoyl-ACP (n-C18:0ACP) -> acyl carrier protein + 1,2-dioctadecanoyl-sn-glycerol 3-phosphate | cytosol | 2.3.1.51 | WP_001309817.1 or ECFG_RS05185 or WP_000965722.1 | -
LPLIPAL1A180: Lysophospholipase L1 (2-acylglycerophosphotidate, n-C18:0) | 1-octadecanoyl-sn-glycerol 3-phosphate + H2O -> Glycerol 3-phosphate + H+ + octadecanoate (n-C18:0) | cytosol | 3.1.1.5 | ECFG_RS01130 or WP_000487648.1 | -
G3PAT181: glycerol-3-phosphate acyltransferase (C18:1) | Glycerol 3-phosphate + cis-octadec-11-enoyl-[acyl-carrier protein] (n-C18:1) -> 1-octadec-11-enoyl-sn-glycerol 3-phosphate + acyl carrier protein | cytosol | 2.3.1.15 | (ECFG_RS24215 or WP_001272796.1) or (ECFG_RS04995 and ECFG_RS16055) | -
AGPAT181: 1-octadec-7-enoyl-sn-glycerol 3-phosphate O-acyltransferase (n-C18:1) | 1-octadec-11-enoyl-sn-glycerol 3-phosphate + cis-octadec-11-enoyl-[acyl-carrier protein] (n-C18:1) -> acyl carrier protein + 1,2-dioctadec-11-enoyl-sn-glycerol 3-phosphate | cytosol | 2.3.1.51 | WP_001309817.1 or WP_000965722.1 or ECFG_RS05185 | -
DASYN181: CDP-diacylglycerol synthetase (n-C18:1) | CTP + H+ + 1,2-dioctadec-11-enoyl-sn-glycerol 3-phosphate -> CDP-1,2-dioctadec-11-enoylglycerol + Diphosphate | cytosol | 2.7.7.41 | ECFG_RS21455 or WP_000922446.1 or ECFG_RS14275 | -
CDAPPA181: CDP-Diacylglycerol pyrophostatase (n-C18:1) | CDP-1,2-dioctadec-11-enoylglycerol + H2O -> CMP + 2 H+ + 1,2-dioctadec-11-enoyl-sn-glycerol 3-phosphate | cytosol | 3.6.1.26 | ECFG_RS00695 or WP_000708998.1 | -
PGSA181: Phosphatidylglycerol synthase (n-C18:1) | CDP-1,2-dioctadec-11-enoylglycerol + Glycerol 3-phosphate -> CMP + H+ + Phosphatidylglycerophosphate (dioctadec-11-enoyl, n-C18:1) | cytosol | 2.7.8.5 | ECFG_RS14280 or WP_001160187.1 or ECFG_RS11715 | -
PGPP181: phosphatidylglycerol phosphate phosphatase (n-C18:1) | H2O + Phosphatidylglycerophosphate (dioctadec-11-enoyl, n-C18:1) -> Phosphatidylglycerol (dioctadec-11-enoyl, n-C18:1) + phosphate | cytosol | 3.1.3.27 | (WP_000154043.1 or ECFG_RS19660) or (ECFG_RS14625 or WP_001256552.1) | -
PSSA181: Phosphatidylserine syntase (n-C18:1) | CDP-1,2-dioctadec-11-enoylglycerol + L-serine -> CMP + H+ + phosphatidylserine (dioctadec-11-enoyl, n-C18:1) | cytosol | 2.7.8.8 | ECFG_RS07815 | -
PSD181: Phosphatidylserine decarboxylase (n-C18:1) | H+ + phosphatidylserine (dioctadec-11-enoyl, n-C18:1) -> CO2 + phosphatidylethanolamine (dioctadec-11-enoyl, n-C18:1) | cytosol | 4.1.1.65 | ECFG_RS23670 | -
LPLIPAL1A181: Lysophospholipase L1 (2-acylglycerophosphotidate, n-C18:1) | 1-octadec-11-enoyl-sn-glycerol 3-phosphate + H2O -> Glycerol 3-phosphate + H+ + octadecenoate (n-C18:1) | cytosol | 3.1.1.5 | ECFG_RS01130 or WP_000487648.1 | -
G3PATAI15: anteisopentadecanoyl-glycerol-3-phosphate O-acyltransferase | fa4coa,Anteiso-C15:0 CoA Anteisopentadecanoyl-CoA + Glycerol 3-phosphate + H+ -> 1-anteisopentadecanoyl-sn-glycerol 3-phosphate (12-methyl-tetradecanoyl, anteiso-C15) + CoA | cytosol | 2.3.1.15 | (WP_001272796.1 or ECFG_RS24215) or (ECFG_RS04995 and ECFG_RS16055) | -
ACOAAGPATAI15: anteisopentadecanoyl-1-acylglycerol-3-phosphate O-acyltransferase | 1-anteisopentadecanoyl-sn-glycerol 3-phosphate (12-methyl-tetradecanoyl, anteiso-C15) + fa4coa,Anteiso-C15:0 CoA Anteisopentadecanoyl-CoA -> CoA + H+ + 1,2-dianteisopentadecanoyl-sn-glycerol 3-phosphate (12-methyl-tetradecanoyl, anteiso-C15) | cytosol | 2.3.1.51 | WP_001309817.1 or ECFG_RS05185 or WP_000965722.1 | -
DASYNAI15: anteisopentadecanoyl-phosphatidate cytidylyltransferase | CTP + H+ + 1,2-dianteisopentadecanoyl-sn-glycerol 3-phosphate (12-methyl-tetradecanoyl, anteiso-C15) -> CDP-1,2-dianteisopentadecanoylglycerol (12-methyl-tetradecanoyl, anteiso-C15) + Diphosphate | cytosol | 2.7.7.41 | ECFG_RS14275 or ECFG_RS21455 or WP_000922446.1 | -
PGSAAI15: anteisopentadecanoyl-CDPdiacylglycerolsn-glycerol-3-phosphate 3-phosphatidyltransferase | CDP-1,2-dianteisopentadecanoylglycerol (12-methyl-tetradecanoyl, anteiso-C15) + Glycerol 3-phosphate -> CMP + H+ + Phosphatidylglycerophosphate (12-methyl-tetradecanoyl, anteiso-C15) | cytosol | 2.7.8.5 | ECFG_RS11715 or WP_001160187.1 or ECFG_RS14280 | -
PGPPAI15: anteisopentadecanoyl-Phosphatidylglycerophosphate phosphohydrolase | H2O + Phosphatidylglycerophosphate (12-methyl-tetradecanoyl, anteiso-C15) -> Phosphatidylglycerol (12-methyl-tetradecanoyl, anteiso-C15) + phosphate | cytosol | 3.1.3.27 | (WP_000154043.1 or ECFG_RS19660) or (WP_001256552.1 or ECFG_RS14625) | -
PSSAAI15: anteisopentadecanoyl-CDPdiacylglycerol-serine O-phosphatidyltransferase | CDP-1,2-dianteisopentadecanoylglycerol (12-methyl-tetradecanoyl, anteiso-C15) + L-serine -> CMP + H+ + Phosphatidylserine (12-methyl-tetradecanoyl, anteiso-C15) | cytosol | 2.7.8.8 | ECFG_RS07815 | -
PSDAI15: anteisopentadecanoyl-phosphatidylserine decarboxylase | H+ + Phosphatidylserine (12-methyl-tetradecanoyl, anteiso-C15) -> CO2 + Phosphatidylethanolamine (12-methyl-tetradecanoyl, anteiso-C15) | cytosol | 4.1.1.65 | ECFG_RS23670 | -
G3PATAI17: anteisoheptadecanoyl-glycerol-3-phosphate O-acyltransferase | fa12coa,Anteiso-C17:0 CoA Anteisoheptadecanoyl-CoA + Glycerol 3-phosphate -> 1-anteisoheptadecanoyl-sn-glycerol 3-phosphate (14-methyl-hexadecanoyl, anteiso-C17) + CoA | cytosol | 2.3.1.15 | (WP_001272796.1 or ECFG_RS24215) or (ECFG_RS04995 and ECFG_RS16055) | -
ACOAAGPATAI17: anteisoheptadecanoyl-1-acylglycerol-3-phosphate O-acyltransferase | 1-anteisoheptadecanoyl-sn-glycerol 3-phosphate (14-methyl-hexadecanoyl, anteiso-C17) + fa12coa,Anteiso-C17:0 CoA Anteisoheptadecanoyl-CoA -> CoA + 1,2-dianteisoheptadecanoyl-sn-glycerol 3-phosphate (14-methyl-hexadecanoyl, anteiso-C17) | cytosol | 2.3.1.51 | WP_001309817.1 or WP_000965722.1 or ECFG_RS05185 | -
DASYNAI17: anteisoheptadecanoyl-phosphatidate cytidylyltransferase | CTP + H+ + 1,2-dianteisoheptadecanoyl-sn-glycerol 3-phosphate (14-methyl-hexadecanoyl, anteiso-C17) -> CDP-1,2-dianteisoheptadecanoylglycerol (14-methyl-hexadecanoyl, anteiso-C17) + Diphosphate | cytosol | 2.7.7.41 | ECFG_RS14275 or WP_000922446.1 or ECFG_RS21455 | -
PGSAAI17: anteisoheptadecanoyl-CDPdiacylglycerolsn-glycerol-3-phosphate 3-phosphatidyltransferase | CDP-1,2-dianteisoheptadecanoylglycerol (14-methyl-hexadecanoyl, anteiso-C17) + Glycerol 3-phosphate -> CMP + H+ + Phosphatidylglycerophosphate (14-methyl-hexadecanoyl, anteiso-C17) | cytosol | 2.7.8.5 | ECFG_RS11715 or WP_001160187.1 or ECFG_RS14280 | -
PGPPAI17: anteisoheptadecanoyl-Phosphatidylglycerophosphate phosphohydrolase | H2O + Phosphatidylglycerophosphate (14-methyl-hexadecanoyl, anteiso-C17) -> Phosphatidylglycerol (14-methyl-hexadecanoyl, anteiso-C17) + phosphate | cytosol | 3.1.3.27 | (ECFG_RS19660 or WP_000154043.1) or (WP_001256552.1 or ECFG_RS14625) | -
PSSAAI17: anteisoheptadecanoyl-CDPdiacylglycerol-serine O-phosphatidyltransferase | CDP-1,2-dianteisoheptadecanoylglycerol (14-methyl-hexadecanoyl, anteiso-C17) + L-serine -> CMP + H+ + Phosphatidylserine (14-methyl-hexadecanoyl, anteiso-C17) | cytosol | 2.7.8.8 | ECFG_RS07815 | -